Model Exported from COBRA Toolbox (hongzhonglu/yeast_GEM_multi_omics_analysis): Vitamin b6 metabolism
Organism: Saccharomyces cerevisiae S288C
3 reactions and 2 genes.

reaction | equation | compartment | EC | gene rule | PMID
pyridoxamine phosphatase | H2O + pyridoxamine 5'-phosphate → phosphate + pyridoxamine | cytoplasm | - | - | -
pyridoxine kinase | ATP + pyridoxine → ADP + H+ + pyridoxine 5'-phosphate | cytoplasm | - | BUD16 | -
Pyridoxine:NADP+ 4-oxidoreductase | NADP(+) + pyridoxine ⇌ H+ + NADPH + pyridoxal | cytoplasm | - | YPR127W | -